sulfur oxidation II (Fe+3-dependent) in an organism or community that the file does not name
Subsystem of metaCycRxns (SysBioChalmers/RAVEN), a genome-scale metabolic model of an organism or community that the file does not name. It holds 3 reactions.

reaction | equation | compartment | EC | gene rule | PMID
FESO3OXI-RXN | 2 fe3 + Sulfite + H2O <=> 2 Fe2+ + 2 H+ + Sulfate | several | - | - | -
Sulfur dioxygenase | S + GSH => S-Sulfanylglutathione | several | - | - | -
SULFFEOXIDO-RXN | S-Sulfanylglutathione + 4 fe3 + 3 H2O => 4 Fe2+ + GSH + 6 H+ + Sulfite | several | - | - | -